A KEGG organism pathway
Organism: Listeria monocytogenes SLCC5850 (serotype 1/2a) (Prokaryotes > Bacteria > Bacilli > Listeria)
Derived from the reference map by orthology, which does not show that the pathway is active here.

Genes:
- recJ (LMOSLCC5850_1588): single-stranded-DNA-specific exonuclease [K07462; EC 3.1.-.-]
- ssb-1 (LMOSLCC5850_0045): single-strand binding protein [K03111]
- ssb-2 (LMOSLCC5850_2527): single-strand binding protein [K03111]
- recF (LMOSLCC5850_0005): DNA replication and repair protein [K03629]
- recO (LMOSLCC5850_1520): DNA repair protein O [K03584]
- recR (LMOSLCC5850_2715): recombination protein [K06187]
- recA (LMOSLCC5850_1457): recombination protein [K03553]
- polA (LMOSLCC5850_1629): DNA polymerase I [K02335; EC 2.7.7.7]
- ruvA (LMOSLCC5850_1596): holliday junction DNA helicase [K03550]
- ruvB (LMOSLCC5850_1595): holliday junction DNA helicase [K03551; EC 5.6.2.4]
- recG (LMOSLCC5850_1873): ATP-dependent DNA helicase RecG [K03655; EC 5.6.2.4]
- recD (LMOSLCC5850_1571): exodeoxyribonuclease V, alpha chain [K03581; EC 3.1.11.5]
- dnaE (LMOSLCC5850_1638): DNA polymerase III, alpha subunit [K02337; EC 2.7.7.7]
- polC (LMOSLCC5850_1379): DNA polymerase III, alpha chain, Gram-positive type [K03763; EC 2.7.7.7]
- dnaN (LMOSLCC5850_0002): DNA polymerase III, beta subunit [K02338; EC 2.7.7.7]
- dnaX (LMOSLCC5850_2717): DNA polymerase III, gamma and tau subunits [K02343; EC 2.7.7.7]
- holA (LMOSLCC5850_1542): DNA polymerase III, delta subunit [K02340; EC 2.7.7.7]
- holB (LMOSLCC5850_0155): DNA polymerase III, delta subunit [K02341; EC 2.7.7.7]
- priA (LMOSLCC5850_1886): primosomal protein N' (replication factor Y) [K04066; EC 5.6.2.4]

This pathway is Homologous recombination - Listeria monocytogenes SLCC5850 (serotype 1/2a).
KEGG pathway lmoc03440
Class: Genetic Information Processing > Replication and repair
